Path2Models BMID000000142793: Arginine and proline metabolism
Organism: Propionibacterium acnes C1
37 reactions and 26 genes.
The model assigns no subsystems; reactions are grouped by the KEGG pathway of their KEGG reaction, so a group may be only a fragment of its pathway. Arrows are two-way because the pipeline did not curate directions.

reaction | equation | compartment | EC | gene rule | PMID
L-Glutamate:ammonia ligase (ADP-forming) | H(+) + L-glutamine zwitterion + ADP + phosphate <=> NH4(+) + ATP + L-glutamate | intracellular | 6.3.1.2 | PAC1_03450 or PAC1_03485 | -
L-glutamate:NAD+ oxidoreductase (deaminating) | H2O + NAD(+) + L-glutamate <=> H(+) + NADH(2-) + NH4(+) + 2-oxoglutarate | intracellular | 1.4.1.2, 1.4.1.3, 1.4.1.4 | PAC1_06960 or PAC1_07965 or PAC1_05935 or PAC1_05940 | -
L-Glutamate:NADP+ oxidoreductase (deaminating) | H2O + NADP(+) + L-glutamate <=> H(+) + NH4(+) + 2-oxoglutarate + NADPH | intracellular | 1.4.1.13, 1.4.1.2, 1.4.1.3, 1.4.1.4 | PAC1_07965 or PAC1_05935 or PAC1_05940 or PAC1_06960 | -
ATP:carbamate phosphotransferase | 2 H(+) + carbamoyl phosphate(2-) + ADP <=> CO(2) + NH4(+) + ATP | intracellular | 2.7.2.2 | PAC1_03035 | -
Carbon-dioxide:ammonia ligase (ADP-forming,carbamate-phosphorylating) | 3 H(+) + carbamoyl phosphate(2-) + 2 ADP + phosphate <=> CO(2) + NH4(+) + H2O + 2 ATP | intracellular | 6.3.4.16 | PAC1_03035 | -
N-Acetylputrescine:oxygen oxidoreductase(deaminating)(flavin-containing) | H(+) + NH4(+) + 4-acetamidobutanal + hydrogen peroxide <=> H(+) + N-acetylputrescinium + H2O + dioxygen | intracellular | 1.4.3.4 | PAC1_01340 | -
L-Arginine,NADPH:oxygen oxidoreductase (nitric-oxide-forming) | 4 H2O + 2 L-citrulline zwitterion + 2 nitric oxide + 3 NADP(+) <=> H(+) + 4 dioxygen + 3 NADPH + 2 L-argininium(1+) | intracellular | 1.14.13.165, 1.14.13.39 | PAC1_03025 | -
2-(Nomega-L-arginino)succinate arginine-lyase (fumarate-forming) | L-argininium(1+) + fumarate(2-) <=> (N(omega)-L-arginino)succinate(1-) | intracellular | 4.3.2.1 | PAC1_07070 | -
L-Citrulline:L-aspartate ligase (AMP-forming) | H(+) + diphosphate(3-) + AMP + (N(omega)-L-arginino)succinate(1-) <=> L-citrulline zwitterion + ATP + L-aspartate(1-) | intracellular | 6.3.4.5 | PAC1_11195 | -
Carbamoyl-phosphate:L-ornithine carbamoyltransferase | H(+) + L-citrulline zwitterion + phosphate <=> L-ornithinium(1+) + carbamoyl phosphate(2-) | intracellular | 2.1.3.3 | PAC1_03030 | -
L-Arginine:glycine amidinotransferase | L-ornithinium(1+) + guanidinoacetic acid zwitterion <=> glycine + L-argininium(1+) | intracellular | 2.1.4.1 | PAC1_03290 | -
L-Arginine:4-aminobutanoate amidinotransferase | L-ornithinium(1+) + 4-guanidinobutanoic acid zwitterion <=> 4-aminobutanoate + L-argininium(1+) | intracellular | 2.1.4.1 | PAC1_03290 | -
4-Guanidinobutanoate amidinohydrolase | urea + 4-aminobutanoate <=> 4-guanidinobutanoic acid zwitterion + H2O | intracellular | 3.5.3.7 | PAC1_03290 | -
L-Arginine iminohydrolase | H2O + L-argininium(1+) <=> NH4(+) + L-citrulline zwitterion | intracellular | 3.5.3.15, 3.5.3.6 | PAC1_03025 | -
L-ornithine ammonia-lyase (cyclizing; L-proline-forming) | L-ornithinium(1+) <=> L-proline + NH4(+) | intracellular | 4.3.1.12 | PAC1_06765 | -
L-Glutamine amidohydrolase | H2O + L-glutamine zwitterion <=> NH4(+) + L-glutamate | intracellular | 1.4.1.13, 1.4.7.1, 3.5.1.2, 3.5.1.38, 4.3.3.6, 6.3.5.4, 6.3.5.5 | PAC1_03450 or PAC1_03485 | -
(S)-1-pyrroline-5-carboxylate:NAD+ oxidoreductase | 2 H2O + (S)-1-pyrroline-5-carboxylate + NAD(+) <=> H(+) + NADH(2-) + L-glutamate | intracellular | 1.5.1.-, 1.5.1.12 | PAC1_03230 | -
(S)-1-pyrroline-5-carboxylate:NADP+ oxidoreductase | 2 H2O + (S)-1-pyrroline-5-carboxylate + NADP(+) <=> H(+) + NADPH + L-glutamate | intracellular | 1.5.1.12 | PAC1_03230 | -
acetyl-CoA:L-glutamate N-acetyltransferase | H(+) + CoA + N-acetyl-L-glutamate(2-) <=> acetyl-CoA(4-) + L-glutamate | intracellular | 2.1.4.1, 2.3.1.1 | PAC1_07085 | -
N2-Acetyl-L-ornithine:L-glutamate N-acetyltransferase | L-ornithinium(1+) + N-acetyl-L-glutamate(2-) <=> N(2)-acetyl-L-ornithine zwitterion + L-glutamate | intracellular | 2.3.1.35 | PAC1_07085 | -
N2-Acetyl-L-ornithine amidohydrolase | H2O + N(2)-acetyl-L-ornithine zwitterion <=> L-ornithinium(1+) + acetate | intracellular | 3.5.1.14, 3.5.1.16 | PAC1_07085 | -
L-Glutamate 5-semialdehyde:NAD+ oxidoreductase | H2O + L-glutamic 5-semialdehyde zwitterion + NAD(+) <=> 2 H(+) + NADH(2-) + L-glutamate | intracellular | 1.5.1.12 | PAC1_03230 | -
ATP:L-glutamate 5-phosphotransferase | ATP + L-glutamate <=> L-gamma-glutamyl phosphate(2-) + ADP | intracellular | 2.7.2.11 | PAC1_04455 | -
L-glutamate-5-semialdehyde:NADP+ 5-oxidoreductase (phosphorylating) | H(+) + L-gamma-glutamyl phosphate(2-) + NADPH <=> L-glutamic 5-semialdehyde zwitterion + NADP(+) + phosphate | intracellular | 1.2.1.41 | PAC1_04460 | -
N-acetyl-L-glutamate-5-semialdehyde:NADP+ 5-oxidoreductase (phosphrylating) | H(+) + N-acetyl-L-gamma-glutamyl phosphate(3-) + NADPH <=> 2-acetamido-5-oxopentanoate + NADP(+) + phosphate | intracellular | 1.2.1.38 | PAC1_07090 | -
L-Proline:NADP+ 5-oxidoreductase | 2 H(+) + (S)-1-pyrroline-5-carboxylate + NADPH <=> L-proline + NADP(+) | intracellular | 1.5.1.2 | PAC1_01650 or PAC1_01635 or PAC1_03230 | -
trans-4-Hydroxy-L-proline:NADP+ 5-oxidoreductase | H(+) + H(+) + NADPH + 1-pyrroline-3-hydroxy-5-carboxylate <=> NADP(+) + trans-4-hydroxy-L-proline zwitterion | intracellular | 1.5.1.12, 1.5.1.2 | PAC1_01650 | -
trans-4-Hydroxy-L-proline:NAD+ 5-oxidoreductase | H(+) + H(+) + NADH(2-) + 1-pyrroline-3-hydroxy-5-carboxylate <=> NAD(+) + trans-4-hydroxy-L-proline zwitterion | intracellular | 1.5.1.12, 1.5.1.2 | PAC1_01650 | -
trans-4-Hydroxy-L-proline:(acceptor) oxidoreductase | H(+) + FADH2 + 1-pyrroline-3-hydroxy-5-carboxylate <=> trans-4-hydroxy-L-proline zwitterion + FAD | intracellular | 1.5.-.-, 1.5.1.12, 1.5.99.8 | PAC1_01650 | -
L-Proline:NAD+ 5-oxidoreductase | H(+) + H(+) + NADH(2-) + (S)-1-pyrroline-5-carboxylate <=> L-proline + NAD(+) | intracellular | 1.5.1.2, 1.5.99.8 | PAC1_01650 or PAC1_01635 or PAC1_03230 | -
L-1-Pyrroline-3-hydroxy-5-carboxylate:NAD+ oxidoreductase | 2 H2O + NAD(+) + 1-pyrroline-3-hydroxy-5-carboxylate <=> H(+) + NADH(2-) + 4-hydroxy-L-glutamate(1-) | intracellular | 1.5.1.-, 1.5.1.12 | PAC1_03230 | -
L-1-Pyrroline-3-hydroxy-5-carboxylate:NADP+ oxidoreductase | 2 H2O + NADP(+) + 1-pyrroline-3-hydroxy-5-carboxylate <=> H(+) + 4-hydroxy-L-glutamate(1-) + NADPH | intracellular | 1.5.1.12 | PAC1_03230 | -
L-erythro-4-Hydroxyglutamate:NAD+ oxidoreductase | H2O + L-4-hydroxyglutamate semialdehyde + NAD(+) <=> 2 H(+) + NADH(2-) + 4-hydroxy-L-glutamate(1-) | intracellular | 1.5.1.12, 1.5.99.8 | PAC1_03230 or PAC1_01635 | -
L-proline:(acceptor) oxidoreductase | H(+) + AH2 + (S)-1-pyrroline-5-carboxylate <=> L-proline + an oxidized electron acceptor | intracellular | 1.5.99.8 | PAC1_01635 or PAC1_03230 or PAC1_01650 | -
R00135 | H2O + a peptide <=> L-proline + a peptide | intracellular | 3.4.11.5 | PAC1_04915 | -
ATP:N-acetyl-L-glutamate 5-phosphotransferase | ATP + N-acetyl-L-glutamate(2-) <=> N-acetyl-L-gamma-glutamyl phosphate(3-) + ADP | intracellular | 2.7.2.8 | PAC1_07080 | -
D-4-Hydroxy-2-oxoglutarate glyoxylate-lyase | pyruvate + glyoxylate <=> D-4-hydroxy-2-oxoglutarate | intracellular | 4.1.1.3, 4.1.2.14, 4.1.3.16 | PAC1_10250 or PAC1_01900 or PAC1_10855 | -